Pyruvate metabolism in Saccharomyces cerevisiae S288C
Subsystem of Model Exported from COBRA Toolbox (hongzhonglu/yeast_GEM_multi_omics_analysis), a genome-scale metabolic model of Saccharomyces cerevisiae S288C. It holds 12 reactions and 16 genes.

1. acetyl-CoA synthetase
   acetate + ATP + CoA -> acetyl-CoA + AMP + diphosphate  (cytoplasm)
   Genes: ACS1 [YAL054C] or ACS2 [YLR153C]

2. malate synthase
   acetyl-CoA + glyoxylate + H2O -> (S)-malate + CoA + H+  (cytoplasm)
   Genes: DAL7 [YIR031C] or MLS1 [YNL117W]

3. acetyl-CoA synthetase nuclear
   acetate + ATP + CoA -> acetyl-CoA + AMP + diphosphate  (cytoplasm)
   Genes: ACS2 [YLR153C]

4. homocitrate synthase
   2-oxoglutarate + acetyl-CoA + H2O -> CoA + H+ + homocitrate  (cytoplasm)
   Genes: LYS21 [YDL131W] or LYS20 [YDL182W]
   Note: MetaNetX ID curated (PR #220)

5. aldehyde dehydrogenase (acetylaldehyde, NADP)
   acetaldehyde + H2O + NADP(+) -> acetate + 2 H+ + NADPH  (cytoplasm)
   Genes: ALD5 [YER073W] or ALD4 [YOR374W]

6. hydroxyacylglutathione hydrolase
   (R)-S-lactoylglutathione + H2O -> (R)-lactate + glutathione + H+  (cytoplasm)
   Genes: GLO2 [YDR272W]

7. L-lactaldehyde:NADP+ 1-oxidoreductase
   H+ + methylglyoxal + NADPH -> (S)-lactaldehyde + NADP(+)  (cytoplasm)
   Genes: GRE3 [YHR104W] or GRE2 [YOL151W]

8. lactaldehyde dehydrogenase
   (S)-lactaldehyde + H2O + NAD -> (S)-lactate + 2 H+ + NADH  (cytoplasm)
   Genes: GRE2 [YOL151W]

9. malic enzyme (NAD)
   (S)-malate + NAD -> CO2 + NADH + pyruvate  (cytoplasm)
   Genes: MAE1 [YKL029C]

10. (R)-2-hydroxyglutarate:pyruvate oxidoreductase
   pyruvate + 2-hydroxyglutarate -> (R)-lactate + 2-oxoglutarate  (cytoplasm)
   Genes: DLD2 [YDL178W] or DLD3 [YEL071W]

11. homocitrate synthase
   2-oxoglutarate + acetyl-CoA + H2O -> CoA + H+ + homocitrate  (cytoplasm)
   Genes: LYS21 [YDL131W] or LYS20 [YDL182W]
   Note: MetaNetX ID curated (PR #220)

12. pyruvate carboxylase
   ATP + bicarbonate + pyruvate -> ADP + H+ + oxaloacetate + phosphate  (cytoplasm)
   Genes: PYC2 [YBR218C] or PYC1 [YGL062W]

Genes: ACS1, ACS2, ALD5, ALD4, LYS21, LYS20, GLO2, GRE3, GRE2, DAL7, MLS1, MAE1, PYC2, PYC1, DLD2, DLD3